Reactions with no subsystem in Saccharomyces cerevisiae (part 3 of 12)
Subsystem of Lu2019 - Genome scale metabolic model for Saccharomyces cerevisiae - yeastGEM8.5.0 (BioModels BIOMD0000001063), a genome-scale metabolic model of Saccharomyces cerevisiae. It holds 1601 reactions and 355 genes.

reaction | equation | compartment | EC | gene rule | PMID
PE (1-18:1, 2-16:1) diacylglycerol (1-16:0, 2-16:1) acyltransferase, ER membrane | diglyceride (1-16:0, 2-16:1) + phosphatidylethanolamine (1-18:1, 2-16:1) ⇌ triglyceride (1-16:0, 2-16:1, 3-16:1) + 1-acylglycerophosphoethanolamine (18:1) | endoplasmic reticulum membrane | 2.3.1.158 | LRO1 | 22345606
PC (1-16:0, 2-16:1) diacylglycerol (1-16:0, 2-16:1) acyltransferase, ER membrane | diglyceride (1-16:0, 2-16:1) + phosphatidylcholine (1-16:0, 2-16:1) ⇌ triglyceride (1-16:0, 2-16:1, 3-16:1) + 1-acylglycerophosphocholine (16:0) | endoplasmic reticulum membrane | 2.3.1.158 | LRO1 | 22345606
PC (1-16:1, 2-16:1) diacylglycerol (1-16:0, 2-16:1) acyltransferase, ER membrane | diglyceride (1-16:0, 2-16:1) + phosphatidylcholine (1-16:1, 2-16:1) ⇌ triglyceride (1-16:0, 2-16:1, 3-16:1) + 1-acylglycerophosphocholine (16:1) | endoplasmic reticulum membrane | 2.3.1.158 | LRO1 | 22345606
PC (1-18:0, 2-16:1) diacylglycerol (1-16:0, 2-16:1) acyltransferase, ER membrane | diglyceride (1-16:0, 2-16:1) + phosphatidylcholine (1-18:0, 2-16:1) ⇌ triglyceride (1-16:0, 2-16:1, 3-16:1) + 1-acylglycerophosphocholine (18:0) | endoplasmic reticulum membrane | 2.3.1.158 | LRO1 | 22345606
PC (1-18:0, 2-18:1) diacylglycerol (1-16:0, 2-16:1) acyltransferase, ER membrane | diglyceride (1-16:0, 2-16:1) + phosphatidylcholine (1-18:0, 2-18:1) ⇌ triglyceride (1-16:0, 2-16:1, 3-18:1) + 1-acylglycerophosphocholine (18:0) | endoplasmic reticulum membrane | 2.3.1.158 | LRO1 | 22345606
PE (1-16:0, 2-18:1) diacylglycerol (1-16:0, 2-16:1) acyltransferase, ER membrane | diglyceride (1-16:0, 2-16:1) + phosphatidylethanolamine (1-16:0, 2-18:1) ⇌ triglyceride (1-16:0, 2-16:1, 3-18:1) + 1-acylglycerophosphoethanolamine (16:0) | endoplasmic reticulum membrane | 2.3.1.158 | LRO1 | 22345606
PE (1-16:1, 2-18:1) diacylglycerol (1-16:0, 2-16:1) acyltransferase, ER membrane | diglyceride (1-16:0, 2-16:1) + phosphatidylethanolamine (1-16:1, 2-18:1) ⇌ triglyceride (1-16:0, 2-16:1, 3-18:1) + 1-acylglycerophosphoethanolamine (16:1) | endoplasmic reticulum membrane | 2.3.1.158 | LRO1 | 22345606
PE (1-18:0, 2-18:1) diacylglycerol (1-16:0, 2-16:1) acyltransferase, ER membrane | diglyceride (1-16:0, 2-16:1) + phosphatidylethanolamine (1-18:0, 2-18:1) ⇌ triglyceride (1-16:0, 2-16:1, 3-18:1) + 1-acylglycerophosphoethanolamine (18:0) | endoplasmic reticulum membrane | 2.3.1.158 | LRO1 | 22345606
PE (1-18:1, 2-18:1) diacylglycerol (1-16:0, 2-16:1) acyltransferase, ER membrane | diglyceride (1-16:0, 2-16:1) + phosphatidylethanolamine (1-18:1, 2-18:1) ⇌ triglyceride (1-16:0, 2-16:1, 3-18:1) + 1-acylglycerophosphoethanolamine (18:1) | endoplasmic reticulum membrane | 2.3.1.158 | LRO1 | 22345606
PC (1-16:0, 2-18:1) diacylglycerol (1-16:0, 2-16:1) acyltransferase, ER membrane | diglyceride (1-16:0, 2-16:1) + phosphatidylcholine (1-16:0, 2-18:1) ⇌ triglyceride (1-16:0, 2-16:1, 3-18:1) + 1-acylglycerophosphocholine (16:0) | endoplasmic reticulum membrane | 2.3.1.158 | LRO1 | 22345606
PC (1-16:1, 2-18:1) diacylglycerol (1-16:0, 2-16:1) acyltransferase, ER membrane | diglyceride (1-16:0, 2-16:1) + phosphatidylcholine (1-16:1, 2-18:1) ⇌ triglyceride (1-16:0, 2-16:1, 3-18:1) + 1-acylglycerophosphocholine (16:1) | endoplasmic reticulum membrane | 2.3.1.158 | LRO1 | 22345606
PC (1-18:1, 2-18:1) diacylglycerol (1-16:0, 2-16:1) acyltransferase, ER membrane | diglyceride (1-16:0, 2-16:1) + phosphatidylcholine (1-18:1, 2-18:1) ⇌ triglyceride (1-16:0, 2-16:1, 3-18:1) + 1-acylglycerophosphocholine (18:1) | endoplasmic reticulum membrane | 2.3.1.158 | LRO1 | 22345606
PC (1-18:1, 2-18:1) diacylglycerol (1-16:1, 2-16:1) acyltransferase, ER membrane | diglyceride (1-16:1, 2-16:1) + phosphatidylcholine (1-18:1, 2-18:1) ⇌ triglyceride (1-16:1, 2-16:1, 3-18:1) + 1-acylglycerophosphocholine (18:1) | endoplasmic reticulum membrane | 2.3.1.158 | LRO1 | 22345606
PE (1-16:0, 2-18:1) diacylglycerol (1-16:1, 2-16:1) acyltransferase, ER membrane | diglyceride (1-16:1, 2-16:1) + phosphatidylethanolamine (1-16:0, 2-18:1) ⇌ triglyceride (1-16:1, 2-16:1, 3-18:1) + 1-acylglycerophosphoethanolamine (16:0) | endoplasmic reticulum membrane | 2.3.1.158 | LRO1 | 22345606
PE (1-16:1, 2-18:1) diacylglycerol (1-16:1, 2-16:1) acyltransferase, ER membrane | diglyceride (1-16:1, 2-16:1) + phosphatidylethanolamine (1-16:1, 2-18:1) ⇌ triglyceride (1-16:1, 2-16:1, 3-18:1) + 1-acylglycerophosphoethanolamine (16:1) | endoplasmic reticulum membrane | 2.3.1.158 | LRO1 | 22345606
PE (1-18:0, 2-18:1) diacylglycerol (1-16:1, 2-16:1) acyltransferase, ER membrane | diglyceride (1-16:1, 2-16:1) + phosphatidylethanolamine (1-18:0, 2-18:1) ⇌ triglyceride (1-16:1, 2-16:1, 3-18:1) + 1-acylglycerophosphoethanolamine (18:0) | endoplasmic reticulum membrane | 2.3.1.158 | LRO1 | 22345606
PE (1-18:1, 2-18:1) diacylglycerol (1-16:1, 2-16:1) acyltransferase, ER membrane | diglyceride (1-16:1, 2-16:1) + phosphatidylethanolamine (1-18:1, 2-18:1) ⇌ triglyceride (1-16:1, 2-16:1, 3-18:1) + 1-acylglycerophosphoethanolamine (18:1) | endoplasmic reticulum membrane | 2.3.1.158 | LRO1 | 22345606
PC (1-16:0, 2-18:1) diacylglycerol (1-16:1, 2-16:1) acyltransferase, ER membrane | diglyceride (1-16:1, 2-16:1) + phosphatidylcholine (1-16:0, 2-18:1) ⇌ triglyceride (1-16:1, 2-16:1, 3-18:1) + 1-acylglycerophosphocholine (16:0) | endoplasmic reticulum membrane | 2.3.1.158 | LRO1 | 22345606
PC (1-16:1, 2-18:1) diacylglycerol (1-16:1, 2-16:1) acyltransferase, ER membrane | diglyceride (1-16:1, 2-16:1) + phosphatidylcholine (1-16:1, 2-18:1) ⇌ triglyceride (1-16:1, 2-16:1, 3-18:1) + 1-acylglycerophosphocholine (16:1) | endoplasmic reticulum membrane | 2.3.1.158 | LRO1 | 22345606
PC (1-18:0, 2-18:1) diacylglycerol (1-16:1, 2-16:1) acyltransferase, ER membrane | diglyceride (1-16:1, 2-16:1) + phosphatidylcholine (1-18:0, 2-18:1) ⇌ triglyceride (1-16:1, 2-16:1, 3-18:1) + 1-acylglycerophosphocholine (18:0) | endoplasmic reticulum membrane | 2.3.1.158 | LRO1 | 22345606
PC (1-18:0, 2-16:1) diacylglycerol (1-18:0, 2-16:1) acyltransferase, ER membrane | diglyceride (1-18:0, 2-16:1) + phosphatidylcholine (1-18:0, 2-16:1) ⇌ triglyceride (1-18:0, 2-16:1, 3-16:1) + 1-acylglycerophosphocholine (18:0) | endoplasmic reticulum membrane | 2.3.1.158 | LRO1 | 22345606
PE (1-16:0, 2-16:1) diacylglycerol (1-18:0, 2-16:1) acyltransferase, ER membrane | diglyceride (1-18:0, 2-16:1) + phosphatidylethanolamine (1-16:0, 2-16:1) ⇌ triglyceride (1-18:0, 2-16:1, 3-16:1) + 1-acylglycerophosphoethanolamine (16:0) | endoplasmic reticulum membrane | 2.3.1.158 | LRO1 | 22345606
PE (1-16:1, 2-16:1) diacylglycerol (1-18:0, 2-16:1) acyltransferase, ER membrane | diglyceride (1-18:0, 2-16:1) + phosphatidylethanolamine (1-16:1, 2-16:1) ⇌ triglyceride (1-18:0, 2-16:1, 3-16:1) + 1-acylglycerophosphoethanolamine (16:1) | endoplasmic reticulum membrane | 2.3.1.158 | LRO1 | 22345606
PE (1-18:0, 2-16:1) diacylglycerol (1-18:0, 2-16:1) acyltransferase, ER membrane | diglyceride (1-18:0, 2-16:1) + phosphatidylethanolamine (1-18:0, 2-16:1) ⇌ triglyceride (1-18:0, 2-16:1, 3-16:1) + 1-acylglycerophosphoethanolamine (18:0) | endoplasmic reticulum membrane | 2.3.1.158 | LRO1 | 22345606
PE (1-18:1, 2-16:1) diacylglycerol (1-18:0, 2-16:1) acyltransferase, ER membrane | diglyceride (1-18:0, 2-16:1) + phosphatidylethanolamine (1-18:1, 2-16:1) ⇌ triglyceride (1-18:0, 2-16:1, 3-16:1) + 1-acylglycerophosphoethanolamine (18:1) | endoplasmic reticulum membrane | 2.3.1.158 | LRO1 | 22345606
PC (1-16:0, 2-16:1) diacylglycerol (1-18:0, 2-16:1) acyltransferase, ER membrane | diglyceride (1-18:0, 2-16:1) + phosphatidylcholine (1-16:0, 2-16:1) ⇌ triglyceride (1-18:0, 2-16:1, 3-16:1) + 1-acylglycerophosphocholine (16:0) | endoplasmic reticulum membrane | 2.3.1.158 | LRO1 | 22345606
PC (1-16:1, 2-16:1) diacylglycerol (1-18:0, 2-16:1) acyltransferase, ER membrane | diglyceride (1-18:0, 2-16:1) + phosphatidylcholine (1-16:1, 2-16:1) ⇌ triglyceride (1-18:0, 2-16:1, 3-16:1) + 1-acylglycerophosphocholine (16:1) | endoplasmic reticulum membrane | 2.3.1.158 | LRO1 | 22345606
PC (1-18:1, 2-16:1) diacylglycerol (1-18:0, 2-16:1) acyltransferase, ER membrane | diglyceride (1-18:0, 2-16:1) + phosphatidylcholine (1-18:1, 2-16:1) ⇌ triglyceride (1-18:0, 2-16:1, 3-16:1) + 1-acylglycerophosphocholine (18:1) | endoplasmic reticulum membrane | 2.3.1.158 | LRO1 | 22345606
PC (1-18:1, 2-18:1) diacylglycerol (1-18:0, 2-16:1) acyltransferase, ER membrane | diglyceride (1-18:0, 2-16:1) + phosphatidylcholine (1-18:1, 2-18:1) ⇌ triglyceride (1-18:0, 2-16:1, 3-18:1) + 1-acylglycerophosphocholine (18:1) | endoplasmic reticulum membrane | 2.3.1.158 | LRO1 | 22345606
PE (1-16:0, 2-18:1) diacylglycerol (1-18:0, 2-16:1) acyltransferase, ER membrane | diglyceride (1-18:0, 2-16:1) + phosphatidylethanolamine (1-16:0, 2-18:1) ⇌ triglyceride (1-18:0, 2-16:1, 3-18:1) + 1-acylglycerophosphoethanolamine (16:0) | endoplasmic reticulum membrane | 2.3.1.158 | LRO1 | 22345606
PE (1-16:1, 2-18:1) diacylglycerol (1-18:0, 2-16:1) acyltransferase, ER membrane | diglyceride (1-18:0, 2-16:1) + phosphatidylethanolamine (1-16:1, 2-18:1) ⇌ triglyceride (1-18:0, 2-16:1, 3-18:1) + 1-acylglycerophosphoethanolamine (16:1) | endoplasmic reticulum membrane | 2.3.1.158 | LRO1 | 22345606
PE (1-18:0, 2-18:1) diacylglycerol (1-18:0, 2-16:1) acyltransferase, ER membrane | diglyceride (1-18:0, 2-16:1) + phosphatidylethanolamine (1-18:0, 2-18:1) ⇌ triglyceride (1-18:0, 2-16:1, 3-18:1) + 1-acylglycerophosphoethanolamine (18:0) | endoplasmic reticulum membrane | 2.3.1.158 | LRO1 | 22345606
PE (1-18:1, 2-18:1) diacylglycerol (1-18:0, 2-16:1) acyltransferase, ER membrane | diglyceride (1-18:0, 2-16:1) + phosphatidylethanolamine (1-18:1, 2-18:1) ⇌ triglyceride (1-18:0, 2-16:1, 3-18:1) + 1-acylglycerophosphoethanolamine (18:1) | endoplasmic reticulum membrane | 2.3.1.158 | LRO1 | 22345606
PC (1-16:0, 2-18:1) diacylglycerol (1-18:0, 2-16:1) acyltransferase, ER membrane | diglyceride (1-18:0, 2-16:1) + phosphatidylcholine (1-16:0, 2-18:1) ⇌ triglyceride (1-18:0, 2-16:1, 3-18:1) + 1-acylglycerophosphocholine (16:0) | endoplasmic reticulum membrane | 2.3.1.158 | LRO1 | 22345606
PC (1-16:1, 2-18:1) diacylglycerol (1-18:0, 2-16:1) acyltransferase, ER membrane | diglyceride (1-18:0, 2-16:1) + phosphatidylcholine (1-16:1, 2-18:1) ⇌ triglyceride (1-18:0, 2-16:1, 3-18:1) + 1-acylglycerophosphocholine (16:1) | endoplasmic reticulum membrane | 2.3.1.158 | LRO1 | 22345606
PC (1-18:0, 2-18:1) diacylglycerol (1-18:0, 2-16:1) acyltransferase, ER membrane | diglyceride (1-18:0, 2-16:1) + phosphatidylcholine (1-18:0, 2-18:1) ⇌ triglyceride (1-18:0, 2-16:1, 3-18:1) + 1-acylglycerophosphocholine (18:0) | endoplasmic reticulum membrane | 2.3.1.158 | LRO1 | 22345606
PC (1-18:0, 2-16:1) diacylglycerol (1-18:1, 2-16:1) acyltransferase, ER membrane | diglyceride (1-18:1, 2-16:1) + phosphatidylcholine (1-18:0, 2-16:1) ⇌ triglyceride (1-18:1, 2-16:1, 3-16:1) + 1-acylglycerophosphocholine (18:0) | endoplasmic reticulum membrane | 2.3.1.158 | LRO1 | 22345606
PE (1-16:0, 2-16:1) diacylglycerol (1-18:1, 2-16:1) acyltransferase, ER membrane | diglyceride (1-18:1, 2-16:1) + phosphatidylethanolamine (1-16:0, 2-16:1) ⇌ triglyceride (1-18:1, 2-16:1, 3-16:1) + 1-acylglycerophosphoethanolamine (16:0) | endoplasmic reticulum membrane | 2.3.1.158 | LRO1 | 22345606
PE (1-16:1, 2-16:1) diacylglycerol (1-18:1, 2-16:1) acyltransferase, ER membrane | diglyceride (1-18:1, 2-16:1) + phosphatidylethanolamine (1-16:1, 2-16:1) ⇌ triglyceride (1-18:1, 2-16:1, 3-16:1) + 1-acylglycerophosphoethanolamine (16:1) | endoplasmic reticulum membrane | 2.3.1.158 | LRO1 | 22345606
PE (1-18:0, 2-16:1) diacylglycerol (1-18:1, 2-16:1) acyltransferase, ER membrane | diglyceride (1-18:1, 2-16:1) + phosphatidylethanolamine (1-18:0, 2-16:1) ⇌ triglyceride (1-18:1, 2-16:1, 3-16:1) + 1-acylglycerophosphoethanolamine (18:0) | endoplasmic reticulum membrane | 2.3.1.158 | LRO1 | 22345606
PE (1-18:1, 2-16:1) diacylglycerol (1-18:1, 2-16:1) acyltransferase, ER membrane | diglyceride (1-18:1, 2-16:1) + phosphatidylethanolamine (1-18:1, 2-16:1) ⇌ triglyceride (1-18:1, 2-16:1, 3-16:1) + 1-acylglycerophosphoethanolamine (18:1) | endoplasmic reticulum membrane | 2.3.1.158 | LRO1 | 22345606
PC (1-16:0, 2-16:1) diacylglycerol (1-18:1, 2-16:1) acyltransferase, ER membrane | diglyceride (1-18:1, 2-16:1) + phosphatidylcholine (1-16:0, 2-16:1) ⇌ triglyceride (1-18:1, 2-16:1, 3-16:1) + 1-acylglycerophosphocholine (16:0) | endoplasmic reticulum membrane | 2.3.1.158 | LRO1 | 22345606
PC (1-16:1, 2-16:1) diacylglycerol (1-18:1, 2-16:1) acyltransferase, ER membrane | diglyceride (1-18:1, 2-16:1) + phosphatidylcholine (1-16:1, 2-16:1) ⇌ triglyceride (1-18:1, 2-16:1, 3-16:1) + 1-acylglycerophosphocholine (16:1) | endoplasmic reticulum membrane | 2.3.1.158 | LRO1 | 22345606
PC (1-18:1, 2-16:1) diacylglycerol (1-18:1, 2-16:1) acyltransferase, ER membrane | diglyceride (1-18:1, 2-16:1) + phosphatidylcholine (1-18:1, 2-16:1) ⇌ triglyceride (1-18:1, 2-16:1, 3-16:1) + 1-acylglycerophosphocholine (18:1) | endoplasmic reticulum membrane | 2.3.1.158 | LRO1 | 22345606
PC (1-18:1, 2-18:1) diacylglycerol (1-18:1, 2-16:1) acyltransferase, ER membrane | diglyceride (1-18:1, 2-16:1) + phosphatidylcholine (1-18:1, 2-18:1) ⇌ triglyceride (1-18:1, 2-16:1, 3-18:1) + 1-acylglycerophosphocholine (18:1) | endoplasmic reticulum membrane | 2.3.1.158 | LRO1 | 22345606
PE (1-16:0, 2-18:1) diacylglycerol (1-18:1, 2-16:1) acyltransferase, ER membrane | diglyceride (1-18:1, 2-16:1) + phosphatidylethanolamine (1-16:0, 2-18:1) ⇌ triglyceride (1-18:1, 2-16:1, 3-18:1) + 1-acylglycerophosphoethanolamine (16:0) | endoplasmic reticulum membrane | 2.3.1.158 | LRO1 | 22345606
PE (1-16:1, 2-18:1) diacylglycerol (1-18:1, 2-16:1) acyltransferase, ER membrane | diglyceride (1-18:1, 2-16:1) + phosphatidylethanolamine (1-16:1, 2-18:1) ⇌ triglyceride (1-18:1, 2-16:1, 3-18:1) + 1-acylglycerophosphoethanolamine (16:1) | endoplasmic reticulum membrane | 2.3.1.158 | LRO1 | 22345606
PE (1-18:0, 2-18:1) diacylglycerol (1-18:1, 2-16:1) acyltransferase, ER membrane | diglyceride (1-18:1, 2-16:1) + phosphatidylethanolamine (1-18:0, 2-18:1) ⇌ triglyceride (1-18:1, 2-16:1, 3-18:1) + 1-acylglycerophosphoethanolamine (18:0) | endoplasmic reticulum membrane | 2.3.1.158 | LRO1 | 22345606
PE (1-18:1, 2-18:1) diacylglycerol (1-18:1, 2-16:1) acyltransferase, ER membrane | diglyceride (1-18:1, 2-16:1) + phosphatidylethanolamine (1-18:1, 2-18:1) ⇌ triglyceride (1-18:1, 2-16:1, 3-18:1) + 1-acylglycerophosphoethanolamine (18:1) | endoplasmic reticulum membrane | 2.3.1.158 | LRO1 | 22345606
PC (1-16:0, 2-18:1) diacylglycerol (1-18:1, 2-16:1) acyltransferase, ER membrane | diglyceride (1-18:1, 2-16:1) + phosphatidylcholine (1-16:0, 2-18:1) ⇌ triglyceride (1-18:1, 2-16:1, 3-18:1) + 1-acylglycerophosphocholine (16:0) | endoplasmic reticulum membrane | 2.3.1.158 | LRO1 | 22345606
PC (1-16:1, 2-18:1) diacylglycerol (1-18:1, 2-16:1) acyltransferase, ER membrane | diglyceride (1-18:1, 2-16:1) + phosphatidylcholine (1-16:1, 2-18:1) ⇌ triglyceride (1-18:1, 2-16:1, 3-18:1) + 1-acylglycerophosphocholine (16:1) | endoplasmic reticulum membrane | 2.3.1.158 | LRO1 | 22345606
PC (1-18:0, 2-18:1) diacylglycerol (1-18:1, 2-16:1) acyltransferase, ER membrane | diglyceride (1-18:1, 2-16:1) + phosphatidylcholine (1-18:0, 2-18:1) ⇌ triglyceride (1-18:1, 2-16:1, 3-18:1) + 1-acylglycerophosphocholine (18:0) | endoplasmic reticulum membrane | 2.3.1.158 | LRO1 | 22345606
PC (1-18:0, 2-16:1) diacylglycerol (1-16:0, 2-18:1) acyltransferase, ER membrane | diglyceride (1-16:0, 2-18:1) + phosphatidylcholine (1-18:0, 2-16:1) ⇌ triglyceride (1-16:0, 2-18:1, 3-16:1) + 1-acylglycerophosphocholine (18:0) | endoplasmic reticulum membrane | 2.3.1.158 | LRO1 | 22345606
PE (1-16:0, 2-16:1) diacylglycerol (1-16:0, 2-18:1) acyltransferase, ER membrane | diglyceride (1-16:0, 2-18:1) + phosphatidylethanolamine (1-16:0, 2-16:1) ⇌ triglyceride (1-16:0, 2-18:1, 3-16:1) + 1-acylglycerophosphoethanolamine (16:0) | endoplasmic reticulum membrane | 2.3.1.158 | LRO1 | 22345606
PE (1-16:1, 2-16:1) diacylglycerol (1-16:0, 2-18:1) acyltransferase, ER membrane | diglyceride (1-16:0, 2-18:1) + phosphatidylethanolamine (1-16:1, 2-16:1) ⇌ triglyceride (1-16:0, 2-18:1, 3-16:1) + 1-acylglycerophosphoethanolamine (16:1) | endoplasmic reticulum membrane | 2.3.1.158 | LRO1 | 22345606
PE (1-18:0, 2-16:1) diacylglycerol (1-16:0, 2-18:1) acyltransferase, ER membrane | diglyceride (1-16:0, 2-18:1) + phosphatidylethanolamine (1-18:0, 2-16:1) ⇌ triglyceride (1-16:0, 2-18:1, 3-16:1) + 1-acylglycerophosphoethanolamine (18:0) | endoplasmic reticulum membrane | 2.3.1.158 | LRO1 | 22345606
PE (1-18:1, 2-16:1) diacylglycerol (1-16:0, 2-18:1) acyltransferase, ER membrane | diglyceride (1-16:0, 2-18:1) + phosphatidylethanolamine (1-18:1, 2-16:1) ⇌ triglyceride (1-16:0, 2-18:1, 3-16:1) + 1-acylglycerophosphoethanolamine (18:1) | endoplasmic reticulum membrane | 2.3.1.158 | LRO1 | 22345606
PC (1-16:0, 2-16:1) diacylglycerol (1-16:0, 2-18:1) acyltransferase, ER membrane | diglyceride (1-16:0, 2-18:1) + phosphatidylcholine (1-16:0, 2-16:1) ⇌ triglyceride (1-16:0, 2-18:1, 3-16:1) + 1-acylglycerophosphocholine (16:0) | endoplasmic reticulum membrane | 2.3.1.158 | LRO1 | 22345606
PC (1-16:1, 2-16:1) diacylglycerol (1-16:0, 2-18:1) acyltransferase, ER membrane | diglyceride (1-16:0, 2-18:1) + phosphatidylcholine (1-16:1, 2-16:1) ⇌ triglyceride (1-16:0, 2-18:1, 3-16:1) + 1-acylglycerophosphocholine (16:1) | endoplasmic reticulum membrane | 2.3.1.158 | LRO1 | 22345606
PC (1-18:1, 2-16:1) diacylglycerol (1-16:0, 2-18:1) acyltransferase, ER membrane | diglyceride (1-16:0, 2-18:1) + phosphatidylcholine (1-18:1, 2-16:1) ⇌ triglyceride (1-16:0, 2-18:1, 3-16:1) + 1-acylglycerophosphocholine (18:1) | endoplasmic reticulum membrane | 2.3.1.158 | LRO1 | 22345606
PC (1-18:1, 2-18:1) diacylglycerol (1-16:0, 2-18:1) acyltransferase, ER membrane | diglyceride (1-16:0, 2-18:1) + phosphatidylcholine (1-18:1, 2-18:1) ⇌ triglyceride (1-16:0, 2-18:1, 3-18:1) + 1-acylglycerophosphocholine (18:1) | endoplasmic reticulum membrane | 2.3.1.158 | LRO1 | 22345606
PE (1-16:0, 2-18:1) diacylglycerol (1-16:0, 2-18:1) acyltransferase, ER membrane | diglyceride (1-16:0, 2-18:1) + phosphatidylethanolamine (1-16:0, 2-18:1) ⇌ triglyceride (1-16:0, 2-18:1, 3-18:1) + 1-acylglycerophosphoethanolamine (16:0) | endoplasmic reticulum membrane | 2.3.1.158 | LRO1 | 22345606
PE (1-16:1, 2-18:1) diacylglycerol (1-16:0, 2-18:1) acyltransferase, ER membrane | diglyceride (1-16:0, 2-18:1) + phosphatidylethanolamine (1-16:1, 2-18:1) ⇌ triglyceride (1-16:0, 2-18:1, 3-18:1) + 1-acylglycerophosphoethanolamine (16:1) | endoplasmic reticulum membrane | 2.3.1.158 | LRO1 | 22345606
PE (1-18:0, 2-18:1) diacylglycerol (1-16:0, 2-18:1) acyltransferase, ER membrane | diglyceride (1-16:0, 2-18:1) + phosphatidylethanolamine (1-18:0, 2-18:1) ⇌ triglyceride (1-16:0, 2-18:1, 3-18:1) + 1-acylglycerophosphoethanolamine (18:0) | endoplasmic reticulum membrane | 2.3.1.158 | LRO1 | 22345606
PE (1-18:1, 2-18:1) diacylglycerol (1-16:0, 2-18:1) acyltransferase, ER membrane | diglyceride (1-16:0, 2-18:1) + phosphatidylethanolamine (1-18:1, 2-18:1) ⇌ triglyceride (1-16:0, 2-18:1, 3-18:1) + 1-acylglycerophosphoethanolamine (18:1) | endoplasmic reticulum membrane | 2.3.1.158 | LRO1 | 22345606
PC (1-16:0, 2-18:1) diacylglycerol (1-16:0, 2-18:1) acyltransferase, ER membrane | diglyceride (1-16:0, 2-18:1) + phosphatidylcholine (1-16:0, 2-18:1) ⇌ triglyceride (1-16:0, 2-18:1, 3-18:1) + 1-acylglycerophosphocholine (16:0) | endoplasmic reticulum membrane | 2.3.1.158 | LRO1 | 22345606
PC (1-16:1, 2-18:1) diacylglycerol (1-16:0, 2-18:1) acyltransferase, ER membrane | diglyceride (1-16:0, 2-18:1) + phosphatidylcholine (1-16:1, 2-18:1) ⇌ triglyceride (1-16:0, 2-18:1, 3-18:1) + 1-acylglycerophosphocholine (16:1) | endoplasmic reticulum membrane | 2.3.1.158 | LRO1 | 22345606
PC (1-18:0, 2-18:1) diacylglycerol (1-16:0, 2-18:1) acyltransferase, ER membrane | diglyceride (1-16:0, 2-18:1) + phosphatidylcholine (1-18:0, 2-18:1) ⇌ triglyceride (1-16:0, 2-18:1, 3-18:1) + 1-acylglycerophosphocholine (18:0) | endoplasmic reticulum membrane | 2.3.1.158 | LRO1 | 22345606
PC (1-18:0, 2-16:1) diacylglycerol (1-16:1, 2-18:1) acyltransferase, ER membrane | diglyceride (1-16:1, 2-18:1) + phosphatidylcholine (1-18:0, 2-16:1) ⇌ triglyceride (1-16:1, 2-18:1, 3-16:1) + 1-acylglycerophosphocholine (18:0) | endoplasmic reticulum membrane | 2.3.1.158 | LRO1 | 22345606
PE (1-16:0, 2-16:1) diacylglycerol (1-16:1, 2-18:1) acyltransferase, ER membrane | diglyceride (1-16:1, 2-18:1) + phosphatidylethanolamine (1-16:0, 2-16:1) ⇌ triglyceride (1-16:1, 2-18:1, 3-16:1) + 1-acylglycerophosphoethanolamine (16:0) | endoplasmic reticulum membrane | 2.3.1.158 | LRO1 | 22345606
PE (1-16:1, 2-16:1) diacylglycerol (1-16:1, 2-18:1) acyltransferase, ER membrane | diglyceride (1-16:1, 2-18:1) + phosphatidylethanolamine (1-16:1, 2-16:1) ⇌ triglyceride (1-16:1, 2-18:1, 3-16:1) + 1-acylglycerophosphoethanolamine (16:1) | endoplasmic reticulum membrane | 2.3.1.158 | LRO1 | 22345606
PE (1-18:0, 2-16:1) diacylglycerol (1-16:1, 2-18:1) acyltransferase, ER membrane | diglyceride (1-16:1, 2-18:1) + phosphatidylethanolamine (1-18:0, 2-16:1) ⇌ triglyceride (1-16:1, 2-18:1, 3-16:1) + 1-acylglycerophosphoethanolamine (18:0) | endoplasmic reticulum membrane | 2.3.1.158 | LRO1 | 22345606
PE (1-18:1, 2-16:1) diacylglycerol (1-16:1, 2-18:1) acyltransferase, ER membrane | diglyceride (1-16:1, 2-18:1) + phosphatidylethanolamine (1-18:1, 2-16:1) ⇌ triglyceride (1-16:1, 2-18:1, 3-16:1) + 1-acylglycerophosphoethanolamine (18:1) | endoplasmic reticulum membrane | 2.3.1.158 | LRO1 | 22345606
PC (1-16:0, 2-16:1) diacylglycerol (1-16:1, 2-18:1) acyltransferase, ER membrane | diglyceride (1-16:1, 2-18:1) + phosphatidylcholine (1-16:0, 2-16:1) ⇌ triglyceride (1-16:1, 2-18:1, 3-16:1) + 1-acylglycerophosphocholine (16:0) | endoplasmic reticulum membrane | 2.3.1.158 | LRO1 | 22345606
PC (1-16:1, 2-16:1) diacylglycerol (1-16:1, 2-18:1) acyltransferase, ER membrane | diglyceride (1-16:1, 2-18:1) + phosphatidylcholine (1-16:1, 2-16:1) ⇌ triglyceride (1-16:1, 2-18:1, 3-16:1) + 1-acylglycerophosphocholine (16:1) | endoplasmic reticulum membrane | 2.3.1.158 | LRO1 | 22345606
PC (1-18:1, 2-16:1) diacylglycerol (1-16:1, 2-18:1) acyltransferase, ER membrane | diglyceride (1-16:1, 2-18:1) + phosphatidylcholine (1-18:1, 2-16:1) ⇌ triglyceride (1-16:1, 2-18:1, 3-16:1) + 1-acylglycerophosphocholine (18:1) | endoplasmic reticulum membrane | 2.3.1.158 | LRO1 | 22345606
PC (1-18:1, 2-18:1) diacylglycerol (1-16:1, 2-18:1) acyltransferase, ER membrane | diglyceride (1-16:1, 2-18:1) + phosphatidylcholine (1-18:1, 2-18:1) ⇌ triglyceride (1-16:1, 2-18:1, 3-18:1) + 1-acylglycerophosphocholine (18:1) | endoplasmic reticulum membrane | 2.3.1.158 | LRO1 | 22345606
PE (1-16:0, 2-18:1) diacylglycerol (1-16:1, 2-18:1) acyltransferase, ER membrane | diglyceride (1-16:1, 2-18:1) + phosphatidylethanolamine (1-16:0, 2-18:1) ⇌ triglyceride (1-16:1, 2-18:1, 3-18:1) + 1-acylglycerophosphoethanolamine (16:0) | endoplasmic reticulum membrane | 2.3.1.158 | LRO1 | 22345606
PE (1-16:1, 2-18:1) diacylglycerol (1-16:1, 2-18:1) acyltransferase, ER membrane | diglyceride (1-16:1, 2-18:1) + phosphatidylethanolamine (1-16:1, 2-18:1) ⇌ triglyceride (1-16:1, 2-18:1, 3-18:1) + 1-acylglycerophosphoethanolamine (16:1) | endoplasmic reticulum membrane | 2.3.1.158 | LRO1 | 22345606
PE (1-18:0, 2-18:1) diacylglycerol (1-16:1, 2-18:1) acyltransferase, ER membrane | diglyceride (1-16:1, 2-18:1) + phosphatidylethanolamine (1-18:0, 2-18:1) ⇌ triglyceride (1-16:1, 2-18:1, 3-18:1) + 1-acylglycerophosphoethanolamine (18:0) | endoplasmic reticulum membrane | 2.3.1.158 | LRO1 | 22345606
PE (1-18:1, 2-18:1) diacylglycerol (1-16:1, 2-18:1) acyltransferase, ER membrane | diglyceride (1-16:1, 2-18:1) + phosphatidylethanolamine (1-18:1, 2-18:1) ⇌ triglyceride (1-16:1, 2-18:1, 3-18:1) + 1-acylglycerophosphoethanolamine (18:1) | endoplasmic reticulum membrane | 2.3.1.158 | LRO1 | 22345606
PC (1-16:0, 2-18:1) diacylglycerol (1-16:1, 2-18:1) acyltransferase, ER membrane | diglyceride (1-16:1, 2-18:1) + phosphatidylcholine (1-16:0, 2-18:1) ⇌ triglyceride (1-16:1, 2-18:1, 3-18:1) + 1-acylglycerophosphocholine (16:0) | endoplasmic reticulum membrane | 2.3.1.158 | LRO1 | 22345606
PC (1-16:1, 2-18:1) diacylglycerol (1-16:1, 2-18:1) acyltransferase, ER membrane | diglyceride (1-16:1, 2-18:1) + phosphatidylcholine (1-16:1, 2-18:1) ⇌ triglyceride (1-16:1, 2-18:1, 3-18:1) + 1-acylglycerophosphocholine (16:1) | endoplasmic reticulum membrane | 2.3.1.158 | LRO1 | 22345606
PC (1-18:0, 2-18:1) diacylglycerol (1-16:1, 2-18:1) acyltransferase, ER membrane | diglyceride (1-16:1, 2-18:1) + phosphatidylcholine (1-18:0, 2-18:1) ⇌ triglyceride (1-16:1, 2-18:1, 3-18:1) + 1-acylglycerophosphocholine (18:0) | endoplasmic reticulum membrane | 2.3.1.158 | LRO1 | 22345606
PC (1-18:0, 2-16:1) diacylglycerol (1-18:0, 2-18:1) acyltransferase, ER membrane | diglyceride (1-18:0, 2-18:1) + phosphatidylcholine (1-18:0, 2-16:1) ⇌ triglyceride (1-18:0, 2-18:1, 3-16:1) + 1-acylglycerophosphocholine (18:0) | endoplasmic reticulum membrane | 2.3.1.158 | LRO1 | 22345606
PE (1-16:0, 2-16:1) diacylglycerol (1-18:0, 2-18:1) acyltransferase, ER membrane | diglyceride (1-18:0, 2-18:1) + phosphatidylethanolamine (1-16:0, 2-16:1) ⇌ triglyceride (1-18:0, 2-18:1, 3-16:1) + 1-acylglycerophosphoethanolamine (16:0) | endoplasmic reticulum membrane | 2.3.1.158 | LRO1 | 22345606
PE (1-16:1, 2-16:1) diacylglycerol (1-18:0, 2-18:1) acyltransferase, ER membrane | diglyceride (1-18:0, 2-18:1) + phosphatidylethanolamine (1-16:1, 2-16:1) ⇌ triglyceride (1-18:0, 2-18:1, 3-16:1) + 1-acylglycerophosphoethanolamine (16:1) | endoplasmic reticulum membrane | 2.3.1.158 | LRO1 | 22345606
PE (1-18:0, 2-16:1) diacylglycerol (1-18:0, 2-18:1) acyltransferase, ER membrane | diglyceride (1-18:0, 2-18:1) + phosphatidylethanolamine (1-18:0, 2-16:1) ⇌ triglyceride (1-18:0, 2-18:1, 3-16:1) + 1-acylglycerophosphoethanolamine (18:0) | endoplasmic reticulum membrane | 2.3.1.158 | LRO1 | 22345606
PE (1-18:1, 2-16:1) diacylglycerol (1-18:0, 2-18:1) acyltransferase, ER membrane | diglyceride (1-18:0, 2-18:1) + phosphatidylethanolamine (1-18:1, 2-16:1) ⇌ triglyceride (1-18:0, 2-18:1, 3-16:1) + 1-acylglycerophosphoethanolamine (18:1) | endoplasmic reticulum membrane | 2.3.1.158 | LRO1 | 22345606
PC (1-16:0, 2-16:1) diacylglycerol (1-18:0, 2-18:1) acyltransferase, ER membrane | diglyceride (1-18:0, 2-18:1) + phosphatidylcholine (1-16:0, 2-16:1) ⇌ triglyceride (1-18:0, 2-18:1, 3-16:1) + 1-acylglycerophosphocholine (16:0) | endoplasmic reticulum membrane | 2.3.1.158 | LRO1 | 22345606
PC (1-16:1, 2-16:1) diacylglycerol (1-18:0, 2-18:1) acyltransferase, ER membrane | diglyceride (1-18:0, 2-18:1) + phosphatidylcholine (1-16:1, 2-16:1) ⇌ triglyceride (1-18:0, 2-18:1, 3-16:1) + 1-acylglycerophosphocholine (16:1) | endoplasmic reticulum membrane | 2.3.1.158 | LRO1 | 22345606
PC (1-18:1, 2-16:1) diacylglycerol (1-18:0, 2-18:1) acyltransferase, ER membrane | diglyceride (1-18:0, 2-18:1) + phosphatidylcholine (1-18:1, 2-16:1) ⇌ triglyceride (1-18:0, 2-18:1, 3-16:1) + 1-acylglycerophosphocholine (18:1) | endoplasmic reticulum membrane | 2.3.1.158 | LRO1 | 22345606
PC (1-18:1, 2-18:1) diacylglycerol (1-18:0, 2-18:1) acyltransferase, ER membrane | diglyceride (1-18:0, 2-18:1) + phosphatidylcholine (1-18:1, 2-18:1) ⇌ triglyceride (1-18:0, 2-18:1, 3-18:1) + 1-acylglycerophosphocholine (18:1) | endoplasmic reticulum membrane | 2.3.1.158 | LRO1 | 22345606
PE (1-16:0, 2-18:1) diacylglycerol (1-18:0, 2-18:1) acyltransferase, ER membrane | diglyceride (1-18:0, 2-18:1) + phosphatidylethanolamine (1-16:0, 2-18:1) ⇌ triglyceride (1-18:0, 2-18:1, 3-18:1) + 1-acylglycerophosphoethanolamine (16:0) | endoplasmic reticulum membrane | 2.3.1.158 | LRO1 | 22345606
PE (1-16:1, 2-18:1) diacylglycerol (1-18:0, 2-18:1) acyltransferase, ER membrane | diglyceride (1-18:0, 2-18:1) + phosphatidylethanolamine (1-16:1, 2-18:1) ⇌ triglyceride (1-18:0, 2-18:1, 3-18:1) + 1-acylglycerophosphoethanolamine (16:1) | endoplasmic reticulum membrane | 2.3.1.158 | LRO1 | 22345606
PE (1-18:0, 2-18:1) diacylglycerol (1-18:0, 2-18:1) acyltransferase, ER membrane | diglyceride (1-18:0, 2-18:1) + phosphatidylethanolamine (1-18:0, 2-18:1) ⇌ triglyceride (1-18:0, 2-18:1, 3-18:1) + 1-acylglycerophosphoethanolamine (18:0) | endoplasmic reticulum membrane | 2.3.1.158 | LRO1 | 22345606
PE (1-18:1, 2-18:1) diacylglycerol (1-18:0, 2-18:1) acyltransferase, ER membrane | diglyceride (1-18:0, 2-18:1) + phosphatidylethanolamine (1-18:1, 2-18:1) ⇌ triglyceride (1-18:0, 2-18:1, 3-18:1) + 1-acylglycerophosphoethanolamine (18:1) | endoplasmic reticulum membrane | 2.3.1.158 | LRO1 | 22345606
PC (1-16:0, 2-18:1) diacylglycerol (1-18:0, 2-18:1) acyltransferase, ER membrane | diglyceride (1-18:0, 2-18:1) + phosphatidylcholine (1-16:0, 2-18:1) ⇌ triglyceride (1-18:0, 2-18:1, 3-18:1) + 1-acylglycerophosphocholine (16:0) | endoplasmic reticulum membrane | 2.3.1.158 | LRO1 | 22345606
PC (1-16:1, 2-18:1) diacylglycerol (1-18:0, 2-18:1) acyltransferase, ER membrane | diglyceride (1-18:0, 2-18:1) + phosphatidylcholine (1-16:1, 2-18:1) ⇌ triglyceride (1-18:0, 2-18:1, 3-18:1) + 1-acylglycerophosphocholine (16:1) | endoplasmic reticulum membrane | 2.3.1.158 | LRO1 | 22345606
PC (1-18:0, 2-18:1) diacylglycerol (1-18:0, 2-18:1) acyltransferase, ER membrane | diglyceride (1-18:0, 2-18:1) + phosphatidylcholine (1-18:0, 2-18:1) ⇌ triglyceride (1-18:0, 2-18:1, 3-18:1) + 1-acylglycerophosphocholine (18:0) | endoplasmic reticulum membrane | 2.3.1.158 | LRO1 | 22345606
PC (1-18:0, 2-16:1) diacylglycerol (1-18:1, 2-18:1) acyltransferase, ER membrane | diglyceride (1-18:1, 2-18:1) + phosphatidylcholine (1-18:0, 2-16:1) ⇌ triglyceride (1-18:1, 2-18:1, 3-16:1) + 1-acylglycerophosphocholine (18:0) | endoplasmic reticulum membrane | 2.3.1.158 | LRO1 | 22345606